pyrimidine deoxyribonucleotides de novo biosynthesis II in an organism or community that the file does not name
Subsystem of ecoli_k12 (kshitijtandon/fisabio-gapseq-workshop), a genome-scale metabolic model of an organism or community that the file does not name. It holds 37 reactions and 11 genes.

1. NAD+ phosphohydrolase (rxn00076_c0), EC 3.6.1.22
   H2O + NAD → 2 H+ + AMP + Nicotinamide ribonucleotide  (cytosol)
   Genes: NP_416754.1 or NP_417261.1 or NP_417714.1 or NP_418097.2 or YP_026280.1

2. ATP:2'-deoxy-5-hydroxymethylcytidine-5'-diphosphate phosphotransferase (rxn00107_c0), EC 2.7.4.6
   ATP + 2'-Deoxy-5-hydroxymethylcytidine-5'-diphosphate ⇌ ADP + 2'-Deoxy-5-hydroxymethylcytidine-5'-triphosphate  (cytosol)
   Genes: NP_417013.1

3. ATP:UDP phosphotransferase (rxn00117_c0), EC 2.7.4.6
   ATP + UDP ⇌ ADP + UTP  (cytosol)
   Genes: NP_417013.1

4. Uridine triphosphate pyrophosphohydrolase (rxn00463_c0), EC 3.6.1.9, 3.6.1.19
   H2O + UTP → PPi + 2 H+ + UMP  (cytosol)
   Genes: NP_416754.1 or NP_417261.1 or NP_417714.1 or NP_418097.2

5. Anaerobic Uridine desoxribonucleotide-triphosphate reductase (rxn90016_c0), EC 1.1.98.6
   H+ + UTP + Formate → H2O + CO2 + dUTP  (cytosol)
   Genes: NP_418659.1

6. dUTP nucleotidohydrolase (rxn01519_c0), EC 3.6.1.9, 3.6.1.19
   H2O + dUTP → PPi + 2 H+ + dUMP  (cytosol)
   Genes: NP_416754.1 or NP_417261.1 or NP_417714.1 or NP_418097.2

7. ATP:dUMP phosphotransferase (rxn01517_c0), EC 2.7.4.12, 2.7.4.13, 2.7.4.9
   H+ + ATP + dUMP ⇌ ADP + dUDP  (cytosol)
   Genes: NP_415616.1

8. ATP:dUDP phosphotransferase (rxn01678_c0), EC 2.7.4.6
   ATP + dUDP ⇌ ADP + dUTP  (cytosol)
   Genes: NP_417013.1

9. 5,10-Methylenetetrahydrofolate:dUMP C-methyltransferase (rxn01520_c0), EC 2.1.1.45
   5-10-Methylenetetrahydrofolate + dUMP → Dihydrofolate + dTMP  (cytosol)
   Genes: NP_417304.1

10. ATP:dTMP phosphotransferase (rxn01513_c0), EC 2.7.4.13, 2.7.4.12
   H+ + ATP + dTMP ⇌ ADP + dTDP  (cytosol)
   Genes: NP_415616.1 or NP_418105.1

11. ATP:dTDP phosphotransferase (rxn01512_c0), EC 2.7.4.6
   ATP + dTDP ⇌ ADP + TTP  (cytosol)
   Genes: NP_417013.1

12. TMDSf (rxn11007_c0), EC 2.1.1.45
   5-10-Methylenetetrahydrofolate + dUMP + FMNH2 ⇌ H+ + FMN + Tetrahydrofolate + dTMP  (cytosol)
   Genes: NP_417304.1

13. FAD nucleotidohydrolase (rxn00121_c0), EC 3.6.1.9, 3.6.1.19
   H2O + FAD → 2 H+ + AMP + FMN  (cytosol)
   Genes: NP_416754.1 or NP_417261.1 or NP_417714.1 or NP_418097.2

14. UDP-glucose glucophosphohydrolase (rxn00212_c0), EC 3.6.1.9, 3.6.1.19
   H2O + UDP-glucose → 2 H+ + UMP + Glucose-1-phosphate  (cytosol)
   Genes: NP_416754.1 or NP_417261.1 or NP_417714.1 or NP_418097.2

15. ATP:GDP phosphotransferase (rxn00237_c0), EC 2.7.4.6
   ATP + GDP ⇌ ADP + GTP  (cytosol)
   Genes: NP_417013.1

16. ATP:nucleoside-diphosphate phosphotransferase (rxn00238_c0), EC 2.7.4.6
   ATP + NDP ⇌ ADP + NTP  (cytosol)
   Genes: NP_417013.1

17. GTP diphosphohydrolase (diphosphate-forming) (rxn00301_c0), EC 3.6.1.9, 3.6.1.19
   H2O + GTP → PPi + 2 H+ + GMP  (cytosol)
   Genes: NP_416754.1 or NP_417261.1 or NP_417714.1 or NP_418097.2

18. 3'-phosphoadenylyl-sulfate sulfohydrolase (rxn00359_c0), EC 3.6.1.9, 3.6.1.19
   H2O + 3-phosphoadenylylsulfate → 2 H+ + Adenosine 3-5-bisphosphate + Sulfate  (cytosol)
   Genes: NP_416754.1 or NP_417261.1 or NP_417714.1 or NP_418097.2

19. ATP:CDP phosphotransferase (rxn00409_c0), EC 2.7.4.6
   ATP + CDP ⇌ ADP + CTP  (cytosol)
   Genes: NP_417013.1

20. CTP aminohydrolase (rxn00407_c0), EC 3.5.4.13
   H2O + H+ + CTP → NH3 + UTP  (cytosol)
   Genes: NP_416569.1

21. Anaerobic Cytosine desoxribonucleotide-triphosphate reductase (rxn90014_c0), EC 1.1.98.6
   H+ + Formate + CTP → H2O + CO2 + dCTP  (cytosol)
   Genes: NP_418659.1

22. dCTP aminohydrolase (rxn01672_c0), EC 3.5.4.13
   H2O + H+ + dCTP → NH3 + dUTP  (cytosol)
   Genes: NP_416569.1

23. ATP:dCDP phosphotransferase (rxn01673_c0), EC 2.7.4.6
   ATP + dCDP ⇌ ADP + dCTP  (cytosol)
   Genes: NP_417013.1

24. ATP:IDP phosphotransferase (rxn00515_c0), EC 2.7.4.6
   ATP + IDP ⇌ ADP + ITP  (cytosol)
   Genes: NP_417013.1

25. Inosine 5'-triphosphate pyrophosphohydrolase (rxn00514_c0), EC 3.6.1.9, 3.6.1.19
   H2O + ITP → PPi + 2 H+ + IMP  (cytosol)
   Genes: NP_416754.1 or NP_417261.1 or NP_417714.1 or NP_418097.2

26. ATP:dADP phosphotransferase (rxn00839_c0), EC 2.7.4.6
   ATP + dADP ⇌ ADP + dATP  (cytosol)
   Genes: NP_417013.1

27. ATP:dGDP phosphotransferase (rxn01353_c0), EC 2.7.4.6
   ATP + dGDP ⇌ ADP + dGTP  (cytosol)
   Genes: NP_417013.1

28. 2'-Deoxyguanosine 5'-triphosphate diphosphohydrolase (rxn01351_c0), EC 3.6.1.9, 3.6.1.19
   H2O + dGTP → PPi + 2 H+ + dGMP  (cytosol)
   Genes: NP_416754.1 or NP_417261.1 or NP_417714.1 or NP_418097.2

29. XTP pyrophosphohydrolase (rxn01962_c0), EC 3.6.1.9, 3.6.1.19
   H2O + XTP → PPi + 2 H+ + XMP  (cytosol)
   Genes: NP_416754.1 or NP_417261.1 or NP_417714.1 or NP_418097.2

30. Deamino-NAD+ nucleotidohydrolase (rxn02154_c0), EC 3.6.1.22
   H2O + Deamido-NAD → 2 H+ + AMP + Nicotinate ribonucleotide  (cytosol)
   Genes: NP_416754.1 or NP_417261.1 or NP_417714.1 or NP_418097.2 or YP_026280.1

31. Dephospho-CoA nucleotidohydrolase (rxn02176_c0), EC 3.6.1.9, 3.6.1.19
   H2O + Dephospho-CoA → 2 H+ + AMP + Phosphopantetheine  (cytosol)
   Genes: NP_416754.1 or NP_417261.1 or NP_417714.1 or NP_418097.2

32. ATP:dIDP phosphotransferase (rxn02517_c0), EC 2.7.4.6
   ATP + dIDP ⇌ ADP + dITP  (cytosol)
   Genes: NP_417013.1

33. 2'-Deoxyinosine-5'-triphosphate pyrophosphohydrolase (rxn02518_c0), EC 3.6.1.9, 3.6.1.19
   H2O + dITP → PPi + 2 H+ + dIMP  (cytosol)
   Genes: NP_416754.1 or NP_417261.1 or NP_417714.1 or NP_418097.2

34. Dinucleotide nucleotidohydrolase (rxn05763_c0), EC 3.6.1.9, 3.6.1.19
   H2O + Dinucleotide → 2 Mononucleotide  (cytosol)
   Genes: NP_416754.1 or NP_417261.1 or NP_417714.1 or NP_418097.2

35. inosine triphosphate pyrophosphatase (rxn11771_c0), EC 3.6.1.9, 3.6.1.19
   H2O + 6-Thioinosine-5'-triphosphate → PPi + H+ + 6-Thioinosine 5'-monophosphate  (cytosol)
   Genes: NP_416754.1 or NP_417261.1 or NP_417714.1 or NP_418097.2

36. Anaerobic Adenosine desoxribonucleotide-triphosphate reductase (rxn90013_c0), EC 1.1.98.6
   H+ + ATP + Formate → H2O + CO2 + dATP  (cytosol)
   Genes: NP_418659.1

37. Anaerobic Guanine desoxribonucleotide-triphosphate reductase (rxn90015_c0), EC 1.1.98.6
   H+ + Formate + GTP → H2O + CO2 + dGTP  (cytosol)
   Genes: NP_418659.1